Pathway: Metabolic pathways - Halanaeroarchaeum sulfurireducens HSR2 (part 4 of 4)
KEGG pathway hsu01100
Organism: Halanaeroarchaeum sulfurireducens HSR2 (Prokaryotes > Archaea > Methanobacteriota > Halanaeroarchaeum)
Genes are placed on KEGG's reference pathway by orthology. The organism may not use every step.

Further reactions
  (4R)-4-Hydroxy-2-oxoglutarate <=> L-erythro-4-Hydroxyglutamate. L-erythro-4-Hydroxyglutamate + 2-Oxoglutarate <=> (4R)-4-Hydroxy-2-oxoglutarate + L-Glutamate (R05052, EC 2.6.1.1). Catalysed by aspartate aminotransferase: aspC3, aspC4.
  L-Serine + Glyoxylate <=> Glycine + Hydroxypyruvate. L-Serine + Pyruvate <=> Hydroxypyruvate + L-Alanine (R00585, EC 2.6.1.51). Catalysed by alanine-glyoxylate transaminase / serine-glyoxylate transaminase / serine-pyruvate transaminase: HLASF_1671.
  Glycine <=> L-Threonine. L-Threonine <=> Glycine + Acetaldehyde (R00751, EC 4.1.2.48). Catalysed by threonine aldolase: HLASF_2127.
  Ammonia <=> Carbamoyl phosphate. ATP + Ammonia + HCO3- <=> ADP + Carbamoyl phosphate + H2O (R00150, EC 2.7.2.2). Catalysed by carbamate kinase: arcC (HLASF_0795).
  L-Aspartate <=> D-Aspartate (R00491, EC 5.1.1.13). Catalysed by aspartate racemase: racD (HLASF_1687).
  Acetate <=> Acetyl-CoA. ATP + Acetate + CoA <=> ADP + Acetyl-CoA + Orthophosphate (R00229, EC 6.2.1.13). Catalysed by acetate---CoA ligase (ADP-forming): HLASF_1340.
  Acetate <=> Acetyl adenylate. ATP + Acetate <=> Diphosphate + Acetyl adenylate (R00316, EC 6.2.1.1). Catalysed by acetyl-CoA synthetase: acs1, acs2.
  Acetyl adenylate <=> Acetyl-CoA. Acetyl adenylate + CoA <=> AMP + Acetyl-CoA (R00236, EC 6.2.1.1). Catalysed by acetyl-CoA synthetase: acs1, acs2.
  alpha-D-Ribose 1,2-cyclic phosphate 5-phosphate <=> D-Ribose 1,5-bisphosphate. alpha-D-Ribose 1,2-cyclic phosphate 5-phosphate + H2O <=> D-Ribose 1,5-bisphosphate (R10205, EC 3.1.4.55). Catalysed by phosphoribosyl 1,2-cyclic phosphate phosphodiesterase: HLASF_1990.
  Acetyl phosphate <=> Acetate. Acetyl phosphate + H2O <=> Acetate + Orthophosphate (R00317, EC 3.6.1.7). Catalysed by acylphosphatase: acyP (HLASF_1606).
  L-Cysteate <=> 3-Sulfopyruvate. L-Cysteate + 2-Oxoglutarate <=> 3-Sulfopyruvate + L-Glutamate (R02433, EC 2.6.1.1). Catalysed by aspartate aminotransferase: aspC3, aspC4.
  3-Sulfinylpyruvate <=> 3-Sulfino-L-alanine. 3-Sulfino-L-alanine + 2-Oxoglutarate <=> 3-Sulfinylpyruvate + L-Glutamate (R02619, EC 2.6.1.1). Catalysed by aspartate aminotransferase: aspC3, aspC4.
  Mercaptopyruvate <=> L-Cysteine. L-Cysteine + 2-Oxoglutarate <=> Mercaptopyruvate + Glutamate (R00896, EC 2.6.1.1). Catalysed by aspartate aminotransferase: aspC3, aspC4.
  Phosphoenolpyruvate <=> Pyruvate. Nucleoside triphosphate + Pyruvate <=> NDP + Phosphoenolpyruvate (R02320, EC 2.7.1.40). Catalysed by pyruvate kinase: pykF.
  Phosphoenolpyruvate <=> Enolpyruvoyl-2-diphospho-5'-guanosine. Phosphoenolpyruvate + GTP <=> Enolpyruvoyl-2-diphospho-5'-guanosine + Diphosphate (R12646, EC 2.7.7.105). Catalysed by 2-phospho-L-lactate/phosphoenolpyruvate guanylyltransferase: HLASF_1949.
  Enolpyruvoyl-2-diphospho-5'-guanosine <=> Dehydro coenzyme F420-0. Enolpyruvoyl-2-diphospho-5'-guanosine + 7,8-Didemethyl-8-hydroxy-5-deazariboflavin <=> GMP + Dehydro coenzyme F420-0 (R12648, EC 2.7.8.28). Catalysed by LPPG:FO 2-phospho-L-lactate transferase: HLASF_1691.
  Oxaloacetate <=> L-Aspartate. L-Aspartate + H2O + Oxygen <=> Oxaloacetate + Ammonia + Hydrogen peroxide (R00357, EC 1.4.3.16). Catalysed by L-aspartate oxidase: nadB.
  L-Threonine O-3-phosphate <=> D-1-Aminopropan-2-ol O-phosphate. L-Threonine O-3-phosphate <=> D-1-Aminopropan-2-ol O-phosphate + CO2 (R06530, EC 4.1.1.81). Catalysed by threonine-phosphate decarboxylase: cobD1 (HLASF_0299).
  2-Oxoglutarate <=> Succinyl-CoA. 2-Oxoglutarate + CoA + NAD+ <=> Succinyl-CoA + CO2 + NADH + H+ (R08549, EC 1.2.1.105). Catalysed by dihydrolipoyl dehydrogenase: lpdA2.
  D-Glutamate <=> D-Glutamine. D-Glutamine + H2O <=> D-Glutamate + Ammonia (R01579, EC 3.5.1.2). Catalysed by phosphoribosylformylglycinamidine synthase subunit PurQ / glutaminase: purQ.
  (3S)-Citramalyl-CoA <=> Itaconyl-CoA. (3S)-Citramalyl-CoA <=> Itaconyl-CoA + H2O (R02491, EC 4.2.1.56). Catalysed by itaconyl-CoA hydratase: HLASF_0426.
  trans,trans-Farnesyl diphosphate <=> Squalene. 2 trans,trans-Farnesyl diphosphate + NADPH + H+ <=> Squalene + 2 Diphosphate + NADP+ (R06223, EC 2.5.1.21). Catalysed by farnesyl-diphosphate farnesyltransferase: fdfT.
  5'-Methylthioadenosine <=> 5'-S-Methyl-5'-thioinosine. 5'-Methylthioadenosine + H2O <=> 5'-S-Methyl-5'-thioinosine + Ammonia (R09660, EC 3.5.4.31). Catalysed by 5-methylthioadenosine/S-adenosylhomocysteine deaminase: HLASF_2055.
  L-Phenylalanine <=> 2-Phenylacetamide. L-Phenylalanine + Oxygen <=> 2-Phenylacetamide + CO2 (R00698, EC 1.11.1.21). Catalysed by catalase-peroxidase: katG1 (HLASF_0191).
  4-Coumaryl alcohol <=> p-Hydroxyphenyl lignin (R04007, EC 1.11.1.21). Catalysed by catalase-peroxidase: katG1.
  Coniferyl alcohol <=> Guaiacyl lignin (R02596, EC 1.11.1.21). Catalysed by catalase-peroxidase: katG1.
  Sinapyl alcohol <=> Syringyl lignin (R03919, EC 1.11.1.21). Catalysed by catalase-peroxidase: katG1.
  Itaconate <=> Itaconyl-CoA. ATP + Itaconate + CoA <=> ADP + Orthophosphate + Itaconyl-CoA (R02404, EC 6.2.1.5). Catalysed by succinyl-CoA synthetase alpha subunit: sucD; succinyl-CoA synthetase beta subunit: sucC.
  6-Deoxy-5-ketofructose 1-phosphate <=> 2-Amino-3,7-dideoxy-D-threo-hept-6-ulosonic acid. L-Aspartate 4-semialdehyde + 6-Deoxy-5-ketofructose 1-phosphate <=> 2-Amino-3,7-dideoxy-D-threo-hept-6-ulosonic acid + Hydroxypyruvaldehyde phosphate (R08568, EC 2.2.1.10). Catalysed by fructose-bisphosphate aldolase / 2-amino-3,7-dideoxy-D-threo-hept-6-ulosonate synthase: fba1.
  2-Amino-3,7-dideoxy-D-threo-hept-6-ulosonic acid <=> 3-Dehydroquinate. 2-Amino-3,7-dideoxy-D-threo-hept-6-ulosonic acid + H2O + NAD+ <=> 3-Dehydroquinate + Ammonia + NADH + H+ (R08569, EC 1.4.1.24). Catalysed by 3-dehydroquinate synthase II: aroB (HLASF_0625).
  GDP <=> GTP. GTP + Pyruvate <=> GDP + Phosphoenolpyruvate (R00430, EC 2.7.1.40). Catalysed by pyruvate kinase: pykF.
  GTP <=> 3',5'-Cyclic GMP. GTP <=> 3',5'-Cyclic GMP + Diphosphate (R00434, EC 4.6.1.1). Catalysed by adenylate cyclase, class 2: cyaB (HLASF_1587).
  Xanthosine 5'-phosphate <=> Xanthosine. Xanthosine 5'-phosphate + H2O <=> Xanthosine + Orthophosphate (R02719, EC 3.1.3.5). Catalysed by 5'/3'-nucleotidase: surE2.
  dGTP <=> dGMP. dGTP + H2O <=> dGMP + Diphosphate (R01855, EC 3.6.1.-). Catalysed by XTP/dITP diphosphohydrolase: ham1 (HLASF_1978).
  Deoxyguanosine <=> dGMP. dGMP + H2O <=> Deoxyguanosine + Orthophosphate (R01968, EC 3.1.3.5). Catalysed by 5'/3'-nucleotidase: surE2.
  GTP <=> 2-Amino-5-formylamino-6-(5-phospho-D-ribosylamino)pyrimidin-4(3H)-one. GTP + 3 H2O <=> 2-Amino-5-formylamino-6-(5-phospho-D-ribosylamino)pyrimidin-4(3H)-one + 2 Orthophosphate (R07306, EC 3.5.4.29). Catalysed by GTP cyclohydrolase IIa: gch (HLASF_1555).
  GTP <=> 7,8-Dihydroneopterin 2',3'-cyclic phosphate. GTP + H2O <=> 7,8-Dihydroneopterin 2',3'-cyclic phosphate + Formate + Diphosphate (R10348, EC 3.5.4.39). Catalysed by GTP cyclohydrolase IV: HLASF_1932.
  Tetrahydrofolate <=> 5,10-Methenyltetrahydrofolate. 5'-Phosphoribosylglycinamide + 5,10-Methenyltetrahydrofolate + H2O <=> 5'-Phosphoribosyl-N-formylglycinamide + Tetrahydrofolate (R04326, EC 2.1.2.2). Catalysed by phosphoribosylglycinamide/phosphoribosylaminoimidazolecarboxamide formyltransferase: purT.
  L-Methionine <=> Methanethiol. O-Acetyl-L-homoserine + Methanethiol <=> L-Methionine + Acetate (R00651, EC 2.5.1.49). Catalysed by O-acetylhomoserine (thiol)-lyase: metB (HLASF_0173).
  Hydrogen sulfide <=> Thiosulfate. Thiosulfate + Menaquinol <=> Sulfite + Hydrogen sulfide + Menaquinone (R10149, EC 1.8.5.5). Catalysed by thiosulfate reductase / polysulfide reductase chain A: HLASF_1287.
  Adenylyl sulfate <=> P1,P4-Bis(5'-adenosyl)tetraphosphate. Adenylyl sulfate + ATP <=> Sulfate + P1,P4-Bis(5'-adenosyl)tetraphosphate (R01618, EC 2.7.7.53). Catalysed by ATP adenylyltransferase: HLASF_1919.
  AMP <=> Adenine. AMP + Diphosphate <=> Adenine + 5-Phospho-alpha-D-ribose 1-diphosphate (R00190, EC 2.4.2.7). Catalysed by adenine phosphoribosyltransferase: apt (HLASF_0813).
  P1,P4-Bis(5'-adenosyl)tetraphosphate <=> ADP. ADP + ATP <=> Orthophosphate + P1,P4-Bis(5'-adenosyl)tetraphosphate (R00126, EC 2.7.7.53). Catalysed by ATP adenylyltransferase: HLASF_1919.
  ATP <=> 3',5'-Cyclic AMP. ATP <=> 3',5'-Cyclic AMP + Diphosphate (R00089, EC 4.6.1.1). Catalysed by adenylate cyclase, class 2: cyaB.
  dATP <=> dADP. dATP + Pyruvate <=> dADP + Phosphoenolpyruvate (R01138, EC 2.7.1.40). Catalysed by pyruvate kinase: pykF.
  dADP <=> dAMP. ATP + dAMP <=> ADP + dADP (R01547, EC 2.7.4.3). Catalysed by adenylate kinase: adk; adenylate kinase: HLASF_1549.
  dAMP <=> Deoxyadenosine. dAMP + H2O <=> Deoxyadenosine + Orthophosphate (R02088, EC 3.1.3.5). Catalysed by 5'/3'-nucleotidase: surE2.
  Hydrogen sulfide <=> Sulfur. Hydrogen sulfide + NAD+ <=> Sulfur + NADH + H+ (R10419, EC 1.8.1.18). Catalysed by CoA-dependent NAD(P)H sulfur oxidoreductase: HLASF_1265.
  Hydrogen sulfide <=> Sulfur. Hydrogen sulfide + NADP+ <=> Sulfur + NADPH + H+ (R10438, EC 1.8.1.18). Catalysed by CoA-dependent NAD(P)H sulfur oxidoreductase: HLASF_1265.
  Sulfite <=> Sulfate. Sulfite + Quinone + H2O <=> Sulfate + Hydroquinone (R11487, EC 1.8.5.6). Catalysed by sulfite dehydrogenase (quinone) subunit SoeB: HLASF_0695.
  Cob(I)yrinate a,c diamide <=> Adenosyl cobyrinate a,c diamide. Cob(I)yrinate a,c diamide + ATP <=> Adenosyl cobyrinate a,c diamide + Triphosphate (R05220, EC 2.5.1.17). Catalysed by cob(I)alamin adenosyltransferase: HLASF_1703; cob(I)alamin adenosyltransferase: cobO.
  1-(5'-Phosphoribosyl)-5-amino-4-imidazolecarboxamide <=> 5-Amino-4-imidazolecarboxyamide. 1-(5'-Phosphoribosyl)-5-amino-4-imidazolecarboxamide + Diphosphate <=> 5-Amino-4-imidazolecarboxyamide + 5-Phospho-alpha-D-ribose 1-diphosphate (R04378, EC 2.4.2.7). Catalysed by adenine phosphoribosyltransferase: apt.
  2-Oxobutanoate <=> Propanoyl-CoA. 2 Oxidized ferredoxin + 2-Oxobutanoate + CoA <=> 2 Reduced ferredoxin + Propanoyl-CoA + CO2 + 2 H+ (R01199, EC 1.2.7.1). Catalysed by pyruvate ferredoxin oxidoreductase alpha subunit: porA1, korA; pyruvate ferredoxin oxidoreductase beta subunit: porB1, korB; pyruvate ferredoxin oxidoreductase delta subunit: porD; pyruvate ferredoxin oxidoreductase gamma subunit: porG.
  D-Fructose <=> D-Fructose 1-phosphate. ATP + D-Fructose <=> ADP + D-Fructose 1-phosphate (R00866, EC 2.7.1.3). Catalysed by ketohexokinase: HLASF_1194.
  D-Fructose 1-phosphate <=> Glycerone phosphate. D-Fructose 1-phosphate <=> Glycerone phosphate + D-Glyceraldehyde (R02568, EC 4.1.2.13). Catalysed by fructose-bisphosphate aldolase, class I: fba2; fructose-bisphosphate aldolase / 2-amino-3,7-dideoxy-D-threo-hept-6-ulosonate synthase: fba1.
  CMP <=> Cytidine. CMP + H2O <=> Cytidine + Orthophosphate (R00511, EC 3.1.3.5). Catalysed by 5'/3'-nucleotidase: surE2.
  Cytidine <=> Uridine. Cytidine + H2O <=> Uridine + Ammonia (R01878, EC 3.5.4.5). Catalysed by cytidine deaminase: cdd (HLASF_1492).
  CDP <=> CMP. ATP + CMP <=> ADP + CDP (R00512, EC 2.7.4.25). Catalysed by CMP/dCMP kinase: cmk (HLASF_1762).
  dUDP <=> dUMP. ATP + dUMP <=> ADP + dUDP (R02098, EC 2.7.4.9). Catalysed by dTMP kinase: tmk.
  L-Serine <=> 5,10-Methylenetetrahydromethanopterin. L-Serine + 5,6,7,8-Tetrahydromethanopterin <=> 5,10-Methylenetetrahydromethanopterin + Glycine + H2O (R09099, EC 2.1.2.1). Catalysed by glycine hydroxymethyltransferase: glyA.
  Uroporphyrinogen I <=> Coproporphyrinogen I. Uroporphyrinogen I <=> Coproporphyrinogen I + 4 CO2 (R04972, EC 4.1.1.37). Catalysed by uroporphyrinogen decarboxylase: hemE.
  Hydroxyproline <=> L-1-Pyrroline-3-hydroxy-5-carboxylate. Hydroxyproline + NAD+ <=> L-1-Pyrroline-3-hydroxy-5-carboxylate + NADH + H+ (R03291, EC 1.5.1.2). Catalysed by pyrroline-5-carboxylate reductase: proC.
  Hydroxyproline <=> L-1-Pyrroline-3-hydroxy-5-carboxylate. Hydroxyproline + NADP+ <=> L-1-Pyrroline-3-hydroxy-5-carboxylate + NADPH + H+ (R03293, EC 1.5.1.2). Catalysed by pyrroline-5-carboxylate reductase: proC.
  alpha-D-Ribose 1-phosphate <=> D-Ribose 5-phosphate (R01057, EC 5.4.2.2, 5.4.2.7). Catalysed by phosphomannomutase / phosphoglucomutase: pmu1; phosphopentomutase: pmm (HLASF_1491).
  UMP <=> Uridine. UMP + H2O <=> Uridine + Orthophosphate (R00963, EC 3.1.3.5). Catalysed by 5'/3'-nucleotidase: surE2.
  UMP <=> Uracil. UMP + Diphosphate <=> Uracil + 5-Phospho-alpha-D-ribose 1-diphosphate (R00966, EC 2.4.2.9). Catalysed by uracil phosphoribosyltransferase: upp (HLASF_0118).
  Riboflavin <=> FMN. FMN + H2O <=> Riboflavin + Orthophosphate (R00548, EC 3.1.3.102). Catalysed by FMN hydrolase / 5-amino-6-(5-phospho-D-ribitylamino)uracil phosphatase: hadL.
  Riboflavin <=> FMN. CTP + Riboflavin <=> CDP + FMN (R08574, EC 2.7.1.161). Catalysed by riboflavin kinase, archaea type: riboflavin biosynthetic operon protein (HLASF_0219).
  Thiamin diphosphate <=> Thiamin triphosphate. Thiamin diphosphate + ADP <=> Thiamin triphosphate + AMP (R11319, EC 2.7.4.3). Catalysed by adenylate kinase: adk.
  Inositol 1-phosphate <=> myo-Inositol. Inositol 1-phosphate + H2O <=> myo-Inositol + Orthophosphate (R01185, EC 3.1.3.25). Catalysed by myo-inositol-1(or 4)-monophosphatase: suhB.
  Triacylated phosphatidyl-myo-inositol monomannoside <=> Triacylated phosphatidyl-myo-inositol dimannoside. GDP-D-mannose + Triacylated phosphatidyl-myo-inositol monomannoside <=> GDP + Triacylated phosphatidyl-myo-inositol dimannoside (R12041, EC 2.4.1.346). Catalysed by phosphatidyl-myo-inositol dimannoside synthase: HLASF_0945.
  Phosphatidyl-myo-inositol monomannoside <=> Phosphatidyl-myo-inositol dimannoside. GDP-D-mannose + Phosphatidyl-myo-inositol monomannoside <=> GDP + Phosphatidyl-myo-inositol dimannoside (R12040, EC 2.4.1.346). Catalysed by phosphatidyl-myo-inositol dimannoside synthase: HLASF_0945.
  Links Ubiquinol and Ubiquinone. 2 Ubiquinol + Oxygen + 4 H+ <=> 2 Ubiquinone + 2 H2O + 4 H+ (R11325, EC 7.1.1.7). Catalysed by cytochrome bd ubiquinol oxidase subunit I: HLASF_1475; cytochrome bd ubiquinol oxidase subunit II: HLASF_1474.
  5-Dehydro-4-deoxy-D-glucarate <=> 2-Hydroxy-3-oxopropanoate. 5-Dehydro-4-deoxy-D-glucarate <=> Pyruvate + 2-Hydroxy-3-oxopropanoate (R02754, EC 4.1.2.20). Catalysed by 2-dehydro-3-deoxyglucarate aldolase: hpcH1, hpcH2.
  Adenosyl cobyrinate hexaamide <=> Adenosyl cobinamide. Adenosyl cobyrinate hexaamide + (R)-1-Aminopropan-2-ol <=> Adenosyl cobinamide + H2O (R05226, EC 3.5.1.90). Catalysed by adenosylcobinamide hydrolase: cbiZ (HLASF_0298).
  3-Hydroxyanthranilate <=> Cinnavalininate. 2 3-Hydroxyanthranilate + 4 Oxygen <=> Cinnavalininate + 2 Superoxide + 2 Hydrogen peroxide + 2 H+ (R02670, EC 1.11.1.21). Catalysed by catalase-peroxidase: katG1.
  Nicotinate D-ribonucleotide <=> Nicotinate. Nicotinate D-ribonucleotide + Diphosphate + ADP + Orthophosphate <=> Nicotinate + 5-Phospho-alpha-D-ribose 1-diphosphate + ATP + H2O + H+ (R01724, EC 6.3.4.21). Catalysed by nicotinate phosphoribosyltransferase: pncB1 (HLASF_0265), pncB2 (HLASF_0312).
  Nicotinate D-ribonucleotide <=> Nicotinate D-ribonucleoside. Nicotinate D-ribonucleotide + H2O <=> Nicotinate D-ribonucleoside + Orthophosphate (R03346, EC 3.1.3.5). Catalysed by 5'/3'-nucleotidase: surE2.
  NAD+ <=> NADP+. ATP + NAD+ <=> ADP + NADP+ (R00104, EC 2.7.1.23). Catalysed by NAD+ kinase: nadF (HLASF_0826), ppnK (HLASF_1933).
  NAD+ <=> Nicotinamide. NAD+ + Histone N6-acetyl-L-lysine + H2O <=> Nicotinamide + Histone-L-lysine + O-Acetyl-ADP-ribose + H+ (R10633, EC 2.3.1.286). Catalysed by NAD-dependent protein deacetylase/lipoamidase: HLASF_1062.
  NAD+ <=> Nicotinamide. NAD+ + Protein N6-acetyl-L-lysine + H2O <=> Nicotinamide + Protein lysine + O-Acetyl-ADP-ribose + H+ (R10634, EC 2.3.1.286). Catalysed by NAD-dependent protein deacetylase/lipoamidase: HLASF_1062.
  dGDP <=> dGTP. dGTP + Pyruvate <=> dGDP + Phosphoenolpyruvate (R01858, EC 2.7.1.40). Catalysed by pyruvate kinase: pykF.
  dCDP <=> dCMP. ATP + dCMP <=> ADP + dCDP (R01665, EC 2.7.4.25). Catalysed by CMP/dCMP kinase: cmk.
  L-Alanine <=> Pyruvate. L-Alanine + NAD+ + H2O <=> Pyruvate + Ammonia + NADH + H+ (R00396, EC 1.4.1.1). Catalysed by alanine dehydrogenase: HLASF_1167, ocd1 (HLASF_2037).
  Indole <=> L-Tryptophan. L-Tryptophan + H2O <=> Indole + Pyruvate + Ammonia (R00673, EC 4.1.99.1). Catalysed by tryptophanase: tnaA (HLASF_0008).
  Indole <=> L-Tryptophan. L-Serine + Indole <=> L-Tryptophan + H2O (R00674, EC 4.2.1.20). Catalysed by tryptophan synthase alpha chain: trpA; tryptophan synthase beta chain: trpB1, trpB2.
  O-Phospho-L-serine <=> L-Cysteine. O-Phospho-L-serine + Hydrogen sulfide <=> L-Cysteine + Orthophosphate (R07274, EC 2.5.1.47). Catalysed by cysteine synthase: cysK.
  Thiamine <=> 5-(2-Hydroxyethyl)-4-methylthiazole + 4-Amino-5-hydroxymethyl-2-methylpyrimidine. Thiamine + H2O <=> 4-Amino-5-hydroxymethyl-2-methylpyrimidine + 5-(2-Hydroxyethyl)-4-methylthiazole + H+ (R02133, EC 3.5.99.2). Catalysed by thiaminase (transcriptional activator TenA): tenA (HLASF_1556).
  4-Amino-5-aminomethyl-2-methylpyrimidine <=> 4-Amino-5-hydroxymethyl-2-methylpyrimidine. 4-Amino-5-aminomethyl-2-methylpyrimidine + H2O <=> 4-Amino-5-hydroxymethyl-2-methylpyrimidine + Ammonia (R09993, EC 3.5.99.2). Catalysed by thiaminase (transcriptional activator TenA): tenA.
  Thymidine <=> dTMP. dTMP + H2O <=> Thymidine + Orthophosphate (R01569, EC 3.1.3.5). Catalysed by 5'/3'-nucleotidase: surE2.
  Biotin <=> Biotinyl-5'-AMP. ATP + Biotin <=> Diphosphate + Biotinyl-5'-AMP (R01074, EC 6.3.4.15). Catalysed by BirA family transcriptional regulator, biotin operon repressor / biotin---[acetyl-CoA-carboxylase] ligase: birA (HLASF_1695).
  Biotinyl-5'-AMP <=> Holo-[carboxylase]. Biotinyl-5'-AMP + Apo-[carboxylase] <=> AMP + Holo-[carboxylase] (R05145, EC 6.3.4.15). Catalysed by BirA family transcriptional regulator, biotin operon repressor / biotin---[acetyl-CoA-carboxylase] ligase: birA.
  HCO3- <=> CO2. HCO3- + H+ <=> CO2 + H2O (R10092, EC 4.2.1.1). Catalysed by carbonic anhydrase: HLASF_0442.
  S-Adenosyl-L-homocysteine <=> S-Inosyl-L-homocysteine. S-Adenosyl-L-homocysteine + H2O <=> S-Inosyl-L-homocysteine + Ammonia (R00193, EC 3.5.4.28). Catalysed by 5-methylthioadenosine/S-adenosylhomocysteine deaminase: HLASF_2055.
  4a-Hydroxytetrahydrobiopterin <=> Dihydrobiopterin. 4a-Hydroxytetrahydrobiopterin <=> Dihydrobiopterin + H2O (R04734, EC 4.2.1.96). Catalysed by 4a-hydroxytetrahydrobiopterin dehydratase: phhB (HLASF_0285).
  Reduced FMN <=> Prenylated FMNH2. Dimethylallyl phosphate + Reduced FMN <=> Prenylated FMNH2 + Orthophosphate (R11225, EC 2.5.1.129). Catalysed by flavin prenyltransferase: ubiX.
  Molybdoenzyme molybdenum cofactor <=> Guanylyl molybdenum cofactor. Molybdoenzyme molybdenum cofactor + GTP <=> Guanylyl molybdenum cofactor + Diphosphate (R11581, EC 2.7.7.77). Catalysed by molybdenum cofactor guanylyltransferase: mobA (HLASF_1206).
  gamma-L-Glutamyl-L-cysteine <=> Bis-gamma-glutamylcystine. 2 gamma-L-Glutamyl-L-cysteine + NADP+ <=> Bis-gamma-glutamylcystine + NADPH + H+ (R02742, EC 1.8.1.13). Catalysed by bis-gamma-glutamylcystine reductase: lpdA1 (HLASF_0242).
  Propanoate <=> Propanoyl-CoA. ATP + Propanoate + CoA <=> ADP + Orthophosphate + Propanoyl-CoA (R00920, EC 6.2.1.13). Catalysed by acetate---CoA ligase (ADP-forming): HLASF_1340.
  Propanoate <=> Propanoyl-CoA. ATP + Propanoate + CoA <=> AMP + Diphosphate + Propanoyl-CoA (R00925, EC 6.2.1.1). Catalysed by acetyl-CoA synthetase: acs1, acs2.
  myo-Inositol 4-phosphate <=> myo-Inositol. myo-Inositol 4-phosphate + H2O <=> myo-Inositol + Orthophosphate (R01186, EC 3.1.3.25). Catalysed by myo-inositol-1(or 4)-monophosphatase: suhB.
  3,4-Dihydroxymandelaldehyde <=> 3,4-Dihydroxyphenylethyleneglycol. 3,4-Dihydroxyphenylethyleneglycol + NAD+ <=> 3,4-Dihydroxymandelaldehyde + NADH + H+ (R04880, EC 1.1.1.1). Catalysed by alcohol dehydrogenase, propanol-preferring: HLASF_1722.
  Creatinine <=> Creatine. Creatinine + H2O <=> Creatine (R01884, EC 3.5.2.10). Catalysed by creatinine amidohydrolase: HLASF_0488.
  sn-Glycerol 3-phosphate <=> Glycerone phosphate. sn-Glycerol 3-phosphate + FAD <=> Glycerone phosphate + FADH2 (R00848, EC 1.1.5.3). Catalysed by glycerol-3-phosphate dehydrogenase: glpA (HLASF_1514); glycerol-3-phosphate dehydrogenase subunit B: glpB (HLASF_1515); glycerol-3-phosphate dehydrogenase subunit C: glpC (HLASF_1516).
  1,2-Diacyl-3-alpha-D-glucosyl-sn-glycerol <=> alpha-Kojibiosyldiacylglycerol. UDP-glucose + 1,2-Diacyl-3-alpha-D-glucosyl-sn-glycerol <=> UDP + alpha-Kojibiosyldiacylglycerol (R05164, EC 2.4.1.208). Catalysed by 1,2-diacylglycerol-3-alpha-glucose alpha-1,2-glucosyltransferase: HLASF_1248.
  4-Deoxy-L-threo-hex-4-enopyranuronate <=> 5-Dehydro-4-deoxy-D-glucuronate (R13196, EC 4.2.99.25). Catalysed by unsaturated pyranuronate lyase: HLASF_1922.
  Cardiolipin <=> Phosphatidylglycerol. 2 Phosphatidylglycerol <=> Cardiolipin + Glycerol (R07390, EC 2.7.8.-). Catalysed by cardiolipin synthase A/B: HLASF_1162.
  D-Glucose 6-phosphate <=> D-Fructose 6-phosphate (R00771, EC 5.3.1.9). Catalysed by glucose-6-phosphate isomerase: pgi.
  ITP <=> IDP. ITP + H2O <=> IDP + Orthophosphate (R00719, EC 3.6.1.73). Catalysed by inosine/xanthosine triphosphatase: HLASF_0629.
  ITP <=> IMP. ITP + H2O <=> IMP + Diphosphate (R00720, EC 3.6.1.66). Catalysed by XTP/dITP diphosphohydrolase: ham1.
  ITP <=> IDP. ATP + IDP <=> ADP + ITP (R00722, EC 2.7.4.6). Catalysed by nucleoside-diphosphate kinase: ndk.
  Ethanol <=> Acetaldehyde. Ethanol + NAD+ <=> Acetaldehyde + NADH + H+ (R00754, EC 1.1.1.1). Catalysed by alcohol dehydrogenase, propanol-preferring: HLASF_1722.
  ADP-ribose <=> D-Ribose 5-phosphate. ADP-ribose + H2O <=> AMP + D-Ribose 5-phosphate (R01054, EC 3.6.1.13, 3.6.1.-). Catalysed by ADP-ribose diphosphatase: HLASF_0420, nudF2 (HLASF_1962).
  O-Acetyl-L-homoserine <=> L-Homocysteine. O-Acetyl-L-homoserine + Hydrogen sulfide <=> L-Homocysteine + Acetate (R01287, EC 2.5.1.49). Catalysed by O-acetylhomoserine (thiol)-lyase: metB.
  Cob(I)alamin <=> Cobamide coenzyme. ATP + Cob(I)alamin <=> Triphosphate + Cobamide coenzyme (R01492, EC 2.5.1.17). Catalysed by cob(I)alamin adenosyltransferase: HLASF_1703; cob(I)alamin adenosyltransferase: cobO.
  2-Amino-2-deoxy-D-gluconate <=> 2-Dehydro-3-deoxy-D-gluconate. 2-Amino-2-deoxy-D-gluconate <=> 2-Dehydro-3-deoxy-D-gluconate + Ammonia (R01544, EC 4.3.1.9). Catalysed by glucosaminate ammonia-lyase: trxB2 (HLASF_1657).
  Deoxycytidine <=> dCMP. dCMP + H2O <=> Deoxycytidine + Orthophosphate (R01664, EC 3.1.3.5). Catalysed by 5'/3'-nucleotidase: surE2.
  (R)-S-Lactoylglutathione <=> (R)-Lactate. (R)-S-Lactoylglutathione + H2O <=> Glutathione + (R)-Lactate (R01736, EC 3.1.2.6). Catalysed by hydroxyacylglutathione hydrolase: HLASF_1999.
  O-Acetyl-L-homoserine <=> L-Homoserine. Acetyl-CoA + L-Homoserine <=> CoA + O-Acetyl-L-homoserine (R01776, EC 2.3.1.31). Catalysed by homoserine O-acetyltransferase/O-succinyltransferase: metA.
  O-Acetyl-L-homoserine <=> L-Homocysteine. O-Acetyl-L-homoserine + Thiosulfate + Thioredoxin + H+ <=> L-Homocysteine + Sulfite + Thioredoxin disulfide + Acetate (R02026). Catalysed by O-acetylhomoserine (thiol)-lyase: metB.
  Nicotinamide-beta-riboside <=> Nicotinamide D-ribonucleotide. Nicotinamide D-ribonucleotide + H2O <=> Nicotinamide-beta-riboside + Orthophosphate (R02323, EC 3.1.3.5). Catalysed by 5'/3'-nucleotidase: surE2.
  Nicotinamide D-ribonucleotide <=> NAD+. ATP + Nicotinamide D-ribonucleotide <=> Diphosphate + NAD+ (R00137, EC 2.7.7.1). Catalysed by nicotinamide-nucleotide adenylyltransferase: nadM.
  Nicotinamide D-ribonucleotide <=> Nicotinate D-ribonucleotide. Nicotinamide D-ribonucleotide + H2O <=> Nicotinate D-ribonucleotide + Ammonia (R02322, EC 3.5.1.42). Catalysed by nicotinamide-nucleotide amidase: HLASF_0667.
  Deoxycytidine <=> Deoxyuridine. Deoxycytidine + H2O <=> Deoxyuridine + Ammonia (R02485, EC 3.5.4.5). Catalysed by cytidine deaminase: cdd.
  Deoxyuridine <=> dUMP. dUMP + H2O <=> Deoxyuridine + Orthophosphate (R02102, EC 3.1.3.5). Catalysed by 5'/3'-nucleotidase: surE2.
  Deoxyuridine <=> Uracil. Deoxyuridine + Orthophosphate <=> Uracil + 2-Deoxy-D-ribose 1-phosphate (R02484, EC 2.4.2.3). Catalysed by uridine phosphorylase: udp1.
  beta-D-Fructose 6-phosphate <=> alpha-D-Glucose 6-phosphate. alpha-D-Glucose 6-phosphate <=> beta-D-Fructose 6-phosphate (R02740, EC 5.3.1.9). Catalysed by glucose-6-phosphate isomerase: pgi.
  2-Deoxy-D-ribose 1-phosphate <=> 2-Deoxy-D-ribose 5-phosphate (R02749, EC 5.4.2.7). Catalysed by phosphopentomutase: pmm.
  2-Deoxy-D-ribose 5-phosphate <=> D-Glyceraldehyde 3-phosphate. 2-Deoxy-D-ribose 5-phosphate <=> D-Glyceraldehyde 3-phosphate + Acetaldehyde (R01066, EC 4.1.2.4). Catalysed by deoxyribose-phosphate aldolase: deoC (HLASF_1917).
  3-Oxoacyl-[acyl-carrier protein] <=> (3R)-3-Hydroxyacyl-[acyl-carrier protein]. (3R)-3-Hydroxyacyl-[acyl-carrier protein] + NADP+ <=> 3-Oxoacyl-[acyl-carrier protein] + NADPH + H+ (R02767, EC 1.1.1.100). Catalysed by 3-oxoacyl-[acyl-carrier protein] reductase: fabG1, fabG2, fabG3, HLASF_2087.
  XTP <=> Xanthosine 5'-phosphate. XTP + H2O <=> Xanthosine 5'-phosphate + Diphosphate (R02720, EC 3.6.1.66). Catalysed by XTP/dITP diphosphohydrolase: ham1.
  3'-AMP <=> Adenosine. 3'-AMP + H2O <=> Adenosine + Orthophosphate (R01562, EC 3.1.3.6). Catalysed by 5'/3'-nucleotidase: surE2.
  3'-UMP <=> Uridine. 3'-UMP + H2O <=> Uridine + Orthophosphate (R01877, EC 3.1.3.6). Catalysed by 5'/3'-nucleotidase: surE2.
  Carbamate <=> Carbamoyl phosphate. ATP + Carbamate <=> ADP + Carbamoyl phosphate (R01395, EC 2.7.2.2, 6.3.5.5). Catalysed by carbamate kinase: arcC; carbamoyl-phosphate synthase large subunit: carB; carbamoyl-phosphate synthase small subunit: carA.
  L-Selenocysteine <=> L-Alanine + Hydrogen selenide. L-Selenocysteine + Reduced acceptor <=> Hydrogen selenide + L-Alanine + Acceptor (R03599, EC 4.4.1.16). Catalysed by cysteine desulfurase / selenocysteine lyase: sufS (HLASF_2107).
  Glutaminyl-tRNA <=> L-Glutamyl-tRNA(Gln). Glutaminyl-tRNA + L-Glutamate + Orthophosphate + ADP <=> L-Glutamyl-tRNA(Gln) + L-Glutamine + ATP + H2O (R03905, EC 6.3.5.7). Catalysed by aspartyl-tRNA(Asn)/glutamyl-tRNA(Gln) amidotransferase subunit A: gatA (HLASF_1315); aspartyl-tRNA(Asn)/glutamyl-tRNA(Gln) amidotransferase subunit B: gatB (HLASF_0650); aspartyl-tRNA(Asn)/glutamyl-tRNA(Gln) amidotransferase subunit C: gatC (HLASF_1316); glutamyl-tRNA(Gln) amidotransferase subunit E: gatE (HLASF_1091); glutamyl-tRNA(Gln) amidotransferase subunit D: gatD (HLASF_1911).
  3'-CMP <=> Cytidine. 3'-CMP + H2O <=> Cytidine + Orthophosphate (R02370, EC 3.1.3.6). Catalysed by 5'/3'-nucleotidase: surE2.
  2-Hydroxyglutarate <=> 2-Hydroxyglutaryl-CoA. Acetyl-CoA + 2-Hydroxyglutarate <=> Acetate + 2-Hydroxyglutaryl-CoA (R04000, EC 2.8.3.12). Catalysed by glutaconate CoA-transferase, subunit A: HLASF_0841; glutaconate CoA-transferase, subunit B: HLASF_0842.
  Selenohomocysteine <=> L-Selenomethionine. Selenohomocysteine + 5-Methyltetrahydropteroyltri-L-glutamate <=> L-Selenomethionine + Tetrahydropteroyltri-L-glutamate (R09365, EC 2.1.1.14). Catalysed by 5-methyltetrahydropteroyltriglutamate--homocysteine methyltransferase: metE1, metE2.
  L-Selenomethionine <=> Selenomethionyl-tRNA(Met). ATP + L-Selenomethionine + tRNA(Met) <=> AMP + Diphosphate + Selenomethionyl-tRNA(Met) (R04773, EC 6.1.1.10). Catalysed by methionyl-tRNA synthetase: metG (HLASF_0640).
  Guanosine 3'-phosphate <=> Guanosine. Guanosine 3'-phosphate + H2O <=> Guanosine + Orthophosphate (R02148, EC 3.1.3.6). Catalysed by 5'/3'-nucleotidase: surE2.
  trans-3-Chloroallyl aldehyde <=> trans-3-Chloro-2-propene-1-ol. trans-3-Chloro-2-propene-1-ol + NAD+ <=> trans-3-Chloroallyl aldehyde + NADH + H+ (R05233, EC 1.1.1.1). Catalysed by alcohol dehydrogenase, propanol-preferring: HLASF_1722.
  cis-3-Chloroallyl aldehyde <=> cis-3-Chloro-2-propene-1-ol. cis-3-Chloro-2-propene-1-ol + NAD+ <=> cis-3-Chloroallyl aldehyde + NADH + H+ (R05234, EC 1.1.1.1). Catalysed by alcohol dehydrogenase, propanol-preferring: HLASF_1722.
  L-Allothreonine <=> Glycine. L-Allothreonine <=> Glycine + Acetaldehyde (R06171, EC 4.1.2.48). Catalysed by threonine aldolase: HLASF_2127.
  (R)-Lipoate <=> Lipoyl-AMP. ATP + (R)-Lipoate <=> Diphosphate + Lipoyl-AMP (R07770, EC 6.3.1.20). Catalysed by lipoate---protein ligase: lplB.
  (S)-2-Aminobutanoate <=> 2-Oxobutanoate. (S)-2-Aminobutanoate + 2-Oxoglutarate <=> 2-Oxobutanoate + L-Glutamate (R10991, EC 2.6.1.42). Catalysed by branched-chain amino acid aminotransferase: ilvE, pabC.
  (R)-Lipoate <=> Enzyme N6-(lipoyl)lysine. ATP + (R)-Lipoate + [Lipoyl-carrier protein]-L-lysine <=> Protein N6-(lipoyl)lysine + AMP + Diphosphate (R11143, EC 6.3.1.20). Catalysed by lipoate---protein ligase: lplB.
  (R)-Lipoate <=> Lipoylprotein. ATP + (R)-Lipoate + Glycine cleavage system H <=> Lipoylprotein + AMP + Diphosphate (R12433, EC 6.3.1.20). Catalysed by lipoate---protein ligase: lplB.
  Dihydrolipoate <=> Dihydrolipoyl-AMP. ATP + Dihydrolipoate <=> Dihydrolipoyl-AMP + Diphosphate (R12434). Catalysed by lipoate---protein ligase: lplB.

Other genes on the map
  atpH (HLASF_0205): A-type ATP synthase subunit H [K02107]
  atpA (HLASF_0211): A-type ATP synthase subunit A [K02117; EC 7.1.2.2, 7.2.2.1]
  atpB (HLASF_0212): A-type ATP synthase subunit B [K02118]
  atpC (HLASF_0209): A-type ATP synthase subunit C [K02119]
  atpD (HLASF_0213): A-type ATP synthase subunit D [K02120]
  atpE (HLASF_0208): A-type ATP synthase subunit E [K02121]
  atpF (HLASF_0210): A-type ATP synthase subunit F [K02122]
  atpI (HLASF_0206): A-type ATP synthase subunit I [K02123]
  atpK (HLASF_0207): A-type ATP synthase subunit K [K02124]

Modules complete in this genome
  Valine/isoleucine biosynthesis, pyruvate => valine / 2-oxobutanoate => isoleucine (M00019)
  Cysteine biosynthesis, serine => cysteine (M00021)
  Tryptophan biosynthesis, chorismate => tryptophan (M00023)
  C10-C20 isoprenoid biosynthesis, bacteria (M00364)
  C10-C20 isoprenoid biosynthesis, archaea (M00365)
  De novo purine biosynthesis, PRPP + glutamine => IMP (M00048)
  Adenine ribonucleotide biosynthesis, IMP => ADP,ATP (M00049)
  De novo pyrimidine biosynthesis, glutamine (+ PRPP) => UMP (M00051)
  Pyrimidine ribonucleotide biosynthesis, UMP => UDP/UTP,CDP/CTP (M00052)
  C1-unit interconversion, prokaryotes (M00140)
  Succinate dehydrogenase, prokaryotes (M00149)
  Citrate cycle, first carbon oxidation, oxaloacetate => 2-oxoglutarate (M00010)
  Citrate cycle, second carbon oxidation, 2-oxoglutarate => oxaloacetate (M00011)
  Glyoxylate cycle (M00012)
  Glycolysis, core module involving three-carbon compounds (M00002)
  PRPP biosynthesis, ribose-5P => PRPP (M00005)
  Citrate cycle (TCA cycle, Krebs cycle) (M00009)
  Proline biosynthesis, glutamate => proline (M00015)
  Threonine biosynthesis, aspartate => homoserine => threonine (M00018)
  F420 biosynthesis, archaea (M00378)
  Ornithine biosynthesis, mediated by LysW, glutamate => ornithine (M00763)
  Isoleucine biosynthesis, pyruvate => 2-oxobutanoate (M00535)
  Glycine cleavage system (M00621)
  Isoleucine biosynthesis, threonine => 2-oxobutanoate => isoleucine (M00570)
  V/A-type ATPase, prokaryotes (M00159)
  Leucine biosynthesis, 2-oxoisovalerate => 2-oxoisocaproate (M00432)
  Pyruvate oxidation, pyruvate => acetyl-CoA (M00307)
  C5 isoprenoid biosynthesis, mevalonate pathway, archaea (M00849)
  Arginine biosynthesis, ornithine => arginine (M00844)
  Molybdenum cofactor biosynthesis, GTP => molybdenum cofactor (M00880)
  Coenzyme A biosynthesis, archaea, 2-oxoisovalerate => 4-phosphopantoate => CoA (M00914)
  Pentose bisphosphate pathway (nucleoside degradation), archaea, nucleoside/NMP => 3-PGA/glycerone phosphate (M00968)
  Pyridoxal phosphate biosynthesis, R5P + glyceraldehyde-3P + glutamine => pyridoxal-P (M00916)
  Thiamine biosynthesis, archaea, AIR (+ NAD+) => TMP/TPP (M00896)
  Thiamine salvage pathway, HMP/HET => TMP (M00899)
  Bacterioruberin biosynthesis, archaea, lycopene => bacterioruberin (M01041)
  Sulfur reduction, sulfur => sulfide (M00986)

Related pathways
  Glycolysis / Gluconeogenesis; Citrate cycle (TCA cycle); Pentose phosphate pathway; Pentose and glucuronate interconversions; Fructose and mannose metabolism; Galactose metabolism; Ascorbate and aldarate metabolism; Fatty acid biosynthesis; Fatty acid degradation; Steroid biosynthesis; Ubiquinone and other terpenoid-quinone biosynthesis; Oxidative phosphorylation; Arginine biosynthesis; Purine metabolism; Pyrimidine metabolism; Alanine, aspartate and glutamate metabolism; Glycine, serine and threonine metabolism; Monobactam biosynthesis; Cysteine and methionine metabolism; Valine, leucine and isoleucine degradation; Valine, leucine and isoleucine biosynthesis; Lysine biosynthesis; Lysine degradation; Arginine and proline metabolism; Carbapenem biosynthesis; Histidine metabolism; Tyrosine metabolism; Phenylalanine metabolism; Benzoate degradation; Tryptophan metabolism; Phenylalanine, tyrosine and tryptophan biosynthesis; Novobiocin biosynthesis; beta-Alanine metabolism; Selenocompound metabolism; D-Amino acid metabolism; Glutathione metabolism; Starch and sucrose metabolism; Amino sugar and nucleotide sugar metabolism; Streptomycin biosynthesis; Polyketide sugar unit biosynthesis; Acarbose and validamycin biosynthesis; Exopolysaccharide biosynthesis; Teichoic acid biosynthesis; Glycerolipid metabolism; Inositol phosphate metabolism; Glycerophospholipid metabolism; Pyruvate metabolism; Aminobenzoate degradation; Glyoxylate and dicarboxylate metabolism; Propanoate metabolism; Butanoate metabolism; C5-Branched dibasic acid metabolism; One carbon pool by folate; Methane metabolism; Carbon fixation by Calvin cycle; Other carbon fixation pathways; Thiamine metabolism; Riboflavin metabolism; Vitamin B6 metabolism; Nicotinate and nicotinamide metabolism; Pantothenate and CoA biosynthesis; Biotin metabolism; Lipoic acid metabolism; Folate biosynthesis; Porphyrin metabolism; Terpenoid backbone biosynthesis; Carotenoid biosynthesis; Sesquiterpenoid and triterpenoid biosynthesis; Nitrogen metabolism; Sulfur metabolism; Biosynthesis of various plant secondary metabolites
